# Microbial metabolism in diverse environments - Mugil cephalus (flathead mullet) (part 1 of 2)
KEGG pathway mcep01120
Organism: Mugil cephalus (flathead mullet) (Eukaryotes > Animals > Fishes > other Teleostei)
The steps and any description are KEGG's general ones. This genome's genes are matched to them by orthology.
Class: Pathway map

Pentose phosphate pathway (Pentose phosphate cycle) (module M00004, complete in this genome)
(1) beta-D-Glucose 6-phosphate <=> D-Glucono-1,5-lactone 6-phosphate. beta-D-Glucose 6-phosphate + NADP+ <=> D-Glucono-1,5-lactone 6-phosphate + NADPH + H+ (R02736, EC 1.1.1.363, 1.1.1.49). Catalysed by glucose-6-phosphate 1-dehydrogenase: g6pd (124995458), 125015300. Alternatively: beta-D-Glucose 6-phosphate + NAD+ <=> D-Glucono-1,5-lactone 6-phosphate + NADH + H+ (R10907, EC 1.1.1.363). Catalysed by glucose-6-phosphate 1-dehydrogenase: g6pd, 125015300.
(2) D-Glucono-1,5-lactone 6-phosphate <=> 6-Phospho-D-gluconate. D-Glucono-1,5-lactone 6-phosphate + H2O <=> 6-Phospho-D-gluconate (R02035, EC 3.1.1.31). Catalysed by 6-phosphogluconolactonase: pgls (124997438).
(3) 6-Phospho-D-gluconate <=> D-Ribulose 5-phosphate. 6-Phospho-D-gluconate + NADP+ <=> D-Ribulose 5-phosphate + CO2 + NADPH + H+ (R01528, EC 1.1.1.44). Catalysed by 6-phosphogluconate dehydrogenase: pgd (125004600). Alternatively: 6-Phospho-D-gluconate + NAD+ <=> D-Ribulose 5-phosphate + CO2 + NADH + H+ (R10221, EC 1.1.1.343). Catalysed by 6-phosphogluconate dehydrogenase: pgd.
(4) D-Ribulose 5-phosphate <=> D-Xylulose 5-phosphate (R01529, EC 5.1.3.1). Catalysed by ribulose-phosphate 3-epimerase: rpe (125018196).
(5) From the product of step 3: D-Ribulose 5-phosphate <=> D-Ribose 5-phosphate. D-Ribose 5-phosphate <=> D-Ribulose 5-phosphate (R01056, EC 5.3.1.6). Catalysed by ribose 5-phosphate isomerase A: rpia (125023294).
(6) D-Ribose 5-phosphate + D-Xylulose 5-phosphate <=> Sedoheptulose 7-phosphate + D-Glyceraldehyde 3-phosphate. Sedoheptulose 7-phosphate + D-Glyceraldehyde 3-phosphate <=> D-Ribose 5-phosphate + D-Xylulose 5-phosphate (R01641, EC 2.2.1.1). Catalysed by transketolase: 125007203, tktb (125012753), 125024131.
(7) Sedoheptulose 7-phosphate + D-Glyceraldehyde 3-phosphate <=> D-Erythrose 4-phosphate + D-Fructose 6-phosphate (R08575, EC 2.2.1.2). Catalysed by transaldolase: taldo1 (125005669).
(8) D-Erythrose 4-phosphate + D-Xylulose 5-phosphate <=> D-Fructose 6-phosphate + D-Glyceraldehyde 3-phosphate. D-Fructose 6-phosphate + D-Glyceraldehyde 3-phosphate <=> D-Erythrose 4-phosphate + D-Xylulose 5-phosphate (R01067, EC 2.2.1.1). Catalysed by transketolase: 125007203, tktb, 125024131.
(9) D-Fructose 6-phosphate <=> alpha-D-Glucose 6-phosphate. alpha-D-Glucose 6-phosphate <=> D-Fructose 6-phosphate (R13199, EC 5.3.1.9). Catalysed by glucose-6-phosphate isomerase: gpib (125005857), gpia (125014942).
(10) alpha-D-Glucose 6-phosphate <=> beta-D-Glucose 6-phosphate (R02739, EC 5.3.1.9). Catalysed by glucose-6-phosphate isomerase: gpib, gpia.

Reductive pentose phosphate cycle (Calvin cycle) (module M00165, partly present)
(1) CO2 + D-Ribulose 1,5-bisphosphate <=> 3-Phospho-D-glycerate. Reaction R00024. No gene is listed for this step.
(2) 3-Phospho-D-glycerate <=> 3-Phospho-D-glyceroyl phosphate. ATP + 3-Phospho-D-glycerate <=> ADP + 3-Phospho-D-glyceroyl phosphate (R01512, EC 2.7.2.3). Catalysed by phosphoglycerate kinase: pgk1 (125021306).
(3) 3-Phospho-D-glyceroyl phosphate <=> D-Glyceraldehyde 3-phosphate. D-Glyceraldehyde 3-phosphate + Orthophosphate + NAD+ <=> 3-Phospho-D-glyceroyl phosphate + NADH + H+ (R01061, EC 1.2.1.12). Catalysed by glyceraldehyde 3-phosphate dehydrogenase (phosphorylating): gapdh (125016182), 125020519.
(4) D-Glyceraldehyde 3-phosphate <=> Glycerone phosphate (R01015, EC 5.3.1.1). Catalysed by triosephosphate isomerase (TIM): tpi1b (125016422), 125019853.
(5) D-Glyceraldehyde 3-phosphate + Glycerone phosphate <=> D-Fructose 1,6-bisphosphate. D-Fructose 1,6-bisphosphate <=> Glycerone phosphate + D-Glyceraldehyde 3-phosphate (R01068, EC 4.1.2.13). Catalysed by fructose-bisphosphate aldolase, class I: aldob (125007767), aldoca (125014163), aldocb (125020894), aldoab (125022039).
(6) D-Fructose 1,6-bisphosphate <=> D-Fructose 6-phosphate. D-Fructose 1,6-bisphosphate + H2O <=> D-Fructose 6-phosphate + Orthophosphate (R00762, EC 3.1.3.11). Catalysed by fructose-1,6-bisphosphatase I: fbp1b (124996957), fbp2 (125012091), fbp1a (125012731).
(7) D-Fructose 6-phosphate + D-Glyceraldehyde 3-phosphate <=> D-Erythrose 4-phosphate + D-Xylulose 5-phosphate. Reaction R01067 (125007203, tktb, 125024131), as in step 8 of module M00004.
(8) D-Erythrose 4-phosphate + Glycerone phosphate <=> Sedoheptulose 1,7-bisphosphate. Sedoheptulose 1,7-bisphosphate <=> Glycerone phosphate + D-Erythrose 4-phosphate (R01829, EC 4.1.2.13). Catalysed by fructose-bisphosphate aldolase, class I: aldob, aldoca, aldocb, aldoab.
(9) From the product of step 7: D-Erythrose 4-phosphate + D-Fructose 6-phosphate <=> Sedoheptulose 7-phosphate + D-Glyceraldehyde 3-phosphate. Reaction R08575 (taldo1), as in step 7 of module M00004.
(10) From the product of step 8: Sedoheptulose 1,7-bisphosphate <=> Sedoheptulose 7-phosphate. Reaction R01845. No gene is listed for this step.
(11) Sedoheptulose 7-phosphate + D-Glyceraldehyde 3-phosphate <=> D-Ribose 5-phosphate + D-Xylulose 5-phosphate. Reaction R01641 (125007203, tktb, 125024131), as in step 6 of module M00004.
(12) D-Ribose 5-phosphate <=> D-Ribulose 5-phosphate. Reaction R01056 (rpia), as in step 5 of module M00004.
(13) From the product of step 11: D-Xylulose 5-phosphate <=> D-Ribulose 5-phosphate. Reaction R01529 (rpe), as in step 4 of module M00004.
(14) D-Ribulose 5-phosphate <=> D-Ribulose 1,5-bisphosphate. Reaction R01523. No gene is listed for this step.

Further reactions
Acetyl-CoA <=> Malonyl-CoA. ATP + Acetyl-CoA + HCO3- <=> ADP + Orthophosphate + Malonyl-CoA (R00742, EC 6.4.1.2). Catalysed by acetyl-CoA carboxylase / biotin carboxylase 2: acacb (125011855); acetyl-CoA carboxylase / biotin carboxylase 1: acaca (125020738).
3-Hydroxypropionyl-CoA <=> Propenoyl-CoA. 3-Hydroxypropionyl-CoA <=> Propenoyl-CoA + H2O (R03045, EC 4.2.1.17). Catalysed by enoyl-CoA hydratase: echs1 (125019312); enoyl-CoA hydratase / 3-hydroxyacyl-CoA dehydrogenase / 3,2-trans-enoyl-CoA isomerase: ehhadh (125018015); enoyl-CoA hydratase / long-chain 3-hydroxyacyl-CoA dehydrogenase: hadhab (125023173).
Propanoyl-CoA <=> (S)-Methylmalonyl-CoA. ATP + Propanoyl-CoA + HCO3- <=> ADP + Orthophosphate + (S)-Methylmalonyl-CoA (R01859, EC 6.4.1.3). Catalysed by propionyl-CoA carboxylase alpha subunit: pcca (125019090); propionyl-CoA carboxylase beta subunit: pccb (125023345).
(S)-Methylmalonyl-CoA <=> (R)-Methylmalonyl-CoA. (R)-Methylmalonyl-CoA <=> (S)-Methylmalonyl-CoA (R02765, EC 5.1.99.1). Catalysed by methylmalonyl-CoA/ethylmalonyl-CoA epimerase: mcee (125005423).
(R)-Methylmalonyl-CoA <=> Succinyl-CoA (R00833, EC 5.4.99.2). Catalysed by methylmalonyl-CoA mutase: mmut (124999155).
Succinate <=> Fumarate. Quinone + Succinate <=> Hydroquinone + Fumarate (R02164, EC 1.3.5.1). Catalysed by succinate dehydrogenase (ubiquinone) flavoprotein subunit: sdha (125016340); succinate dehydrogenase (ubiquinone) iron-sulfur subunit: sdhb (125007286), 125014338; succinate dehydrogenase (ubiquinone) cytochrome b560 subunit: sdhc (125010079); succinate dehydrogenase (ubiquinone) membrane anchor subunit: sdhdb (125013591).
Fumarate <=> (S)-Malate. (S)-Malate <=> Fumarate + H2O (R01082, EC 4.2.1.2). Catalysed by fumarate hydratase, class II: fh (125009779).
Crotonoyl-CoA <=> (S)-3-Hydroxybutanoyl-CoA. (S)-3-Hydroxybutanoyl-CoA <=> Crotonoyl-CoA + H2O (R03026, EC 4.2.1.17). Catalysed by enoyl-CoA hydratase: echs1; enoyl-CoA hydratase / 3-hydroxyacyl-CoA dehydrogenase / 3,2-trans-enoyl-CoA isomerase: ehhadh; enoyl-CoA hydratase / long-chain 3-hydroxyacyl-CoA dehydrogenase: hadhab.
(S)-3-Hydroxybutanoyl-CoA <=> Acetoacetyl-CoA. (S)-3-Hydroxybutanoyl-CoA + NAD+ <=> Acetoacetyl-CoA + NADH + H+ (R01975, EC 1.1.1.35). Catalysed by 3-hydroxyacyl-CoA dehydrogenase: hadh (125003807); enoyl-CoA hydratase / 3-hydroxyacyl-CoA dehydrogenase / 3,2-trans-enoyl-CoA isomerase: ehhadh.
Acetoacetyl-CoA <=> Acetyl-CoA. 2 Acetyl-CoA <=> CoA + Acetoacetyl-CoA (R00238, EC 2.3.1.9). Catalysed by acetyl-CoA C-acetyltransferase: acat2 (124998598), acat1 (125021851).
Pyruvate <=> Oxaloacetate. ATP + Pyruvate + HCO3- <=> ADP + Orthophosphate + Oxaloacetate (R00344, EC 6.4.1.1). Catalysed by pyruvate carboxylase: 125005809.
Oxaloacetate <=> (S)-Malate. (S)-Malate + NAD+ <=> Oxaloacetate + NADH + H+ (R00342, EC 1.1.1.37). Catalysed by malate dehydrogenase: 125003567, mdh1ab (125019339); malate dehydrogenase: mdh2 (125015753).
2-Oxoglutarate <=> Isocitrate. Isocitrate + NADP+ <=> 2-Oxoglutarate + CO2 + NADPH + H+ (R00267, EC 1.1.1.42). Catalysed by isocitrate dehydrogenase: 125005664, idh2 (125014582), idh1 (125017868).
Isocitrate <=> cis-Aconitate. Isocitrate <=> cis-Aconitate + H2O (R01900, EC 4.2.1.3). Catalysed by aconitate hydratase: 124997453, aco1 (125015169), aco2 (125022821).
cis-Aconitate <=> Citrate. Citrate <=> cis-Aconitate + H2O (R01325, EC 4.2.1.3). Catalysed by aconitate hydratase: 124997453, aco1, aco2.
Citrate <=> Acetyl-CoA. ATP + Citrate + CoA <=> ADP + Orthophosphate + Acetyl-CoA + Oxaloacetate (R00352, EC 2.3.3.8). Catalysed by ATP citrate (pro-S)-lyase: aclya (124998451), aclyb (125022626).
(2S)-Ethylmalonyl-CoA <=> (2R)-Ethylmalonyl-CoA (R09979, EC 5.1.99.1). Catalysed by methylmalonyl-CoA/ethylmalonyl-CoA epimerase: mcee.
Oxaloacetate + Acetyl-CoA <=> Citrate. Citrate + CoA <=> Acetyl-CoA + H2O + Oxaloacetate (R00351, EC 2.3.3.1). Catalysed by citrate synthase: cs (125024118).
Isocitrate <=> Oxalosuccinate. Isocitrate + NADP+ <=> Oxalosuccinate + NADPH + H+ (R01899, EC 1.1.1.42). Catalysed by isocitrate dehydrogenase: 125005664, idh2, idh1.
Oxalosuccinate <=> 2-Oxoglutarate. Oxalosuccinate <=> 2-Oxoglutarate + CO2 (R00268, EC 1.1.1.42). Catalysed by isocitrate dehydrogenase: 125005664, idh2, idh1.
2-Oxoglutarate <=> L-Glutamate. L-Glutamate + NADP+ + H2O <=> 2-Oxoglutarate + Ammonia + NADPH + H+ (R00248, EC 1.4.1.3). Catalysed by glutamate dehydrogenase (NAD(P)+): 125018504, glud1b (125022161).
Glutaryl-CoA <=> Crotonoyl-CoA. Glutaryl-CoA + Electron-transferring flavoprotein <=> Crotonoyl-CoA + Reduced electron-transferring flavoprotein + CO2 (R02488, EC 1.3.8.6). Catalysed by glutaryl-CoA dehydrogenase: 124998351, gcdha (125004417).
L-2-Aminoadipate <=> 2-Oxoadipate. L-2-Aminoadipate + 2-Oxoglutarate <=> 2-Oxoadipate + L-Glutamate (R01939, EC 2.6.1.39). Catalysed by kynurenine/2-aminoadipate aminotransferase: aadat (125006051).
Glycine <=> L-Serine. 5,10-Methylenetetrahydrofolate + Glycine + H2O <=> Tetrahydrofolate + L-Serine (R00945, EC 2.1.2.1). Catalysed by glycine hydroxymethyltransferase: shmt1 (124998185), 124998884, shmt2 (125006803).
L-Serine <=> Hydroxypyruvate. L-Serine + Glyoxylate <=> Hydroxypyruvate + Glycine (R00588, EC 2.6.1.45). Catalysed by alanine-glyoxylate transaminase / serine-glyoxylate transaminase / serine-pyruvate transaminase: agxta (125008814), agxtb (125010566).
Hydroxypyruvate <=> D-Glycerate. D-Glycerate + NAD+ <=> Hydroxypyruvate + NADH + H+ (R01388, EC 1.1.1.81). Catalysed by glyoxylate/hydroxypyruvate reductase: grhprb (125004563), grhpra (125008630).
D-Glycerate <=> 2-Phospho-D-glycerate. D-Glycerate + ATP <=> 2-Phospho-D-glycerate + ADP (R08572, EC 2.7.1.165). Catalysed by glycerate 2-kinase: glyctk (125006398).
2-Phospho-D-glycerate <=> Phosphoenolpyruvate. 2-Phospho-D-glycerate <=> Phosphoenolpyruvate + H2O (R00658, EC 4.2.1.11). Catalysed by enolase 1/2/3: eno1b (125007174), eno3 (125009300), eno1a (125012896), 125016884, 125019851.
5-Carboxy-2-pentenoyl-CoA <=> (3S)-3-Hydroxyadipyl-CoA. 5-Carboxy-2-pentenoyl-CoA + H2O <=> (3S)-3-Hydroxyadipyl-CoA (R06942, EC 4.2.1.17). Catalysed by enoyl-CoA hydratase: echs1; enoyl-CoA hydratase / 3-hydroxyacyl-CoA dehydrogenase / 3,2-trans-enoyl-CoA isomerase: ehhadh; enoyl-CoA hydratase / long-chain 3-hydroxyacyl-CoA dehydrogenase: hadhab.
(3S)-3-Hydroxyadipyl-CoA <=> 3-Oxoadipyl-CoA. (3S)-3-Hydroxyadipyl-CoA + NAD+ <=> 3-Oxoadipyl-CoA + NADH + H+ (R06941, EC 1.1.1.35). Catalysed by 3-hydroxyacyl-CoA dehydrogenase: hadh; enoyl-CoA hydratase / 3-hydroxyacyl-CoA dehydrogenase / 3,2-trans-enoyl-CoA isomerase: ehhadh.
Oxaloacetate <=> L-Aspartate. L-Aspartate + 2-Oxoglutarate <=> Oxaloacetate + L-Glutamate (R00355, EC 2.6.1.1). Catalysed by aspartate aminotransferase, cytoplasmic: 125002077, got1l1 (125012395), got1 (125018580); aspartate aminotransferase, mitochondrial: 125005420.
Pyruvate <=> L-Alanine. L-Alanine + 2-Oxoglutarate <=> Pyruvate + L-Glutamate (R00258, EC 2.6.1.2). Catalysed by alanine transaminase: 124995430, 125009889, gpt (125010416), 125010476.
Acetate <=> Acetyl-CoA. ATP + Acetate + CoA <=> AMP + Diphosphate + Acetyl-CoA (R00235, EC 6.2.1.1). Catalysed by acetyl-CoA synthetase: acss1 (124999204), acss2 (125008007), acss2l (125010305).
Formate + Tetrahydrofolate <=> 10-Formyltetrahydrofolate. Tetrahydrofolate + Formate + ATP <=> ADP + Orthophosphate + 10-Formyltetrahydrofolate (R00943, EC 6.3.4.3). Catalysed by methylenetetrahydrofolate dehydrogenase (NADP+) / methenyltetrahydrofolate cyclohydrolase / formyltetrahydrofolate synthetase: mthfd1b (125024013).
10-Formyltetrahydrofolate <=> 5,10-Methenyltetrahydrofolate. 5,10-Methenyltetrahydrofolate + H2O <=> 10-Formyltetrahydrofolate + H+ (R01655, EC 3.5.4.9). Catalysed by methylenetetrahydrofolate dehydrogenase (NADP+) / methenyltetrahydrofolate cyclohydrolase / formyltetrahydrofolate synthetase: mthfd1b.
5,10-Methenyltetrahydrofolate <=> 5,10-Methylenetetrahydrofolate. 5,10-Methylenetetrahydrofolate + NADP+ <=> 5,10-Methenyltetrahydrofolate + NADPH (R01220, EC 1.5.1.5). Catalysed by methylenetetrahydrofolate dehydrogenase (NADP+) / methenyltetrahydrofolate cyclohydrolase / formyltetrahydrofolate synthetase: mthfd1b.
(2R)-3-Sulfolactate <=> 3-Sulfopyruvate. (2R)-3-Sulfolactate + NAD+ <=> 3-Sulfopyruvate + NADH + H+ (R07136, EC 1.1.1.37). Catalysed by malate dehydrogenase: 125003567, mdh1ab; malate dehydrogenase: mdh2.
3-Oxopropanoate <=> Acetyl-CoA. 3-Oxopropanoate + CoA + NAD+ <=> Acetyl-CoA + CO2 + NADH + H+ (R00705, EC 1.2.1.18, 1.2.1.27). Catalysed by malonate-semialdehyde dehydrogenase (acetylating) / methylmalonate-semialdehyde dehydrogenase: 124998974, aldh6a1 (125023670).
3-Oxopropanoate <=> Acetyl-CoA. 3-Oxopropanoate + CoA + NADP+ <=> Acetyl-CoA + CO2 + NADPH + H+ (R00706, EC 1.2.1.18). Catalysed by malonate-semialdehyde dehydrogenase (acetylating) / methylmalonate-semialdehyde dehydrogenase: 124998974, aldh6a1.
Glycerone <=> Glycerone phosphate. ATP + Glycerone <=> ADP + Glycerone phosphate (R01011, EC 2.7.1.29). Catalysed by triose/dihydroxyacetone kinase / FAD-AMP lyase (cyclizing): tkfc (125012353).
D-Fructose 6-phosphate <=> D-Fructose 1,6-bisphosphate. ATP + D-Fructose 6-phosphate <=> ADP + D-Fructose 1,6-bisphosphate (R00756, EC 2.7.1.11). Catalysed by 6-phosphofructokinase 1: pfkpa (124995550), pfkmb (125007239), 125010337, 125017551, pfkla (125017556).
(S)-Malate <=> Pyruvate + CO2. (S)-Malate + NADP+ <=> Pyruvate + CO2 + NADPH + H+ (R00216, EC 1.1.1.40). Catalysed by malate dehydrogenase (oxaloacetate-decarboxylating)(NADP+): me1 (125016679), me3 (125017943).
Sulfate <=> Adenylyl sulfate. ATP + Sulfate <=> Diphosphate + Adenylyl sulfate (R00529, EC 2.7.7.4). Catalysed by 3'-phosphoadenosine 5'-phosphosulfate synthase: papss1 (125004221), 125019127.
Adenylyl sulfate <=> 3'-Phosphoadenylyl sulfate. ATP + Adenylyl sulfate <=> ADP + 3'-Phosphoadenylyl sulfate (R00509, EC 2.7.1.25). Catalysed by 3'-phosphoadenosine 5'-phosphosulfate synthase: papss1, 125019127.
Acetaldehyde <=> Acetate. Acetaldehyde + NAD+ + H2O <=> Acetate + NADH + H+ (R00710, EC 1.2.1.3). Catalysed by aldehyde dehydrogenase (NAD+): aldh16a1 (124997597), 125013531, 125014106, 125016696, 125021607; aldehyde dehydrogenase family 9 member A1: aldh9a1a.1 (125009774), aldh9a1b (125010532); aldehyde dehydrogenase family 7 member A1: aldh7a1 (125008990).
Acetaldehyde <=> Acetate. Acetaldehyde + NADP+ + H2O <=> Acetate + NADPH + H+ (R00711, EC 1.2.1.5). Catalysed by aldehyde dehydrogenase (NAD(P)+): aldh3b1 (124997844), aldh3b4 (125012156).
Ethylene oxide <=> Ethylene glycol. Ethylene oxide + H2O <=> Ethylene glycol (R05842, EC 3.3.2.10). Catalysed by soluble epoxide hydrolase / lipid-phosphate phosphatase: ephx2 (125000650).
Glycolate <=> Glyoxylate. Glycolate + NADP+ <=> Glyoxylate + NADPH + H+ (R00465, EC 1.1.1.79). Catalysed by glyoxylate/hydroxypyruvate reductase: grhprb, grhpra.
Glycolate <=> Glyoxylate. Glycolate + Oxygen <=> Glyoxylate + Hydrogen peroxide (R00475, EC 1.1.3.15). Catalysed by (S)-2-hydroxy-acid oxidase: hao1 (124998121), hao2 (125017677).
Succinate <=> Succinyl-CoA. ITP + Succinate + CoA <=> IDP + Orthophosphate + Succinyl-CoA (R00727, EC 6.2.1.4). Catalysed by succinyl-CoA synthetase alpha subunit: suclg1 (125004548); succinyl-CoA synthetase beta subunit: suclg2 (125007168), sucla2 (125017522).
Fumarate + Acetoacetate <=> 4-Fumarylacetoacetate. Acetoacetate + Fumarate <=> 4-Fumarylacetoacetate + H2O (R01364, EC 3.7.1.2). Catalysed by fumarylacetoacetase: fah (125005524).
Pyruvate <=> Phosphoenolpyruvate. ATP + Pyruvate <=> ADP + Phosphoenolpyruvate (R00200, EC 2.7.1.40). Catalysed by pyruvate kinase: pkma (125005266), 125014881, pklr (125015707).
Pyruvate <=> Acetyl-CoA. Pyruvate + CoA + NAD+ <=> Acetyl-CoA + CO2 + NADH + H+ (R00209, EC 1.2.1.104). Catalysed by pyruvate dehydrogenase E1 component subunit alpha: 124995382, pdha1a (125020901); pyruvate dehydrogenase E1 component subunit beta: pdhb (125006310); dihydrolipoyl dehydrogenase: dldh (125014961); pyruvate dehydrogenase E2 component (dihydrolipoyllysine-residue acetyltransferase): dlat (125021051).
Succinate semialdehyde <=> Succinate. Succinate semialdehyde + NAD+ + H2O <=> Succinate + NADH + H+ (R00713, EC 1.2.1.24). Catalysed by succinate-semialdehyde dehydrogenase: aldh5a1 (125015891).
Oxaloacetate <=> Phosphoenolpyruvate. GTP + Oxaloacetate <=> GDP + Phosphoenolpyruvate + CO2 (R00431, EC 4.1.1.32). Catalysed by phosphoenolpyruvate carboxykinase (GTP): pck2 (124995700), pck1 (125007432).
Oxaloacetate <=> Phosphoenolpyruvate. ITP + Oxaloacetate <=> IDP + Phosphoenolpyruvate + CO2 (R00726, EC 4.1.1.32). Catalysed by phosphoenolpyruvate carboxykinase (GTP): pck2, pck1.
L-Glutamate <=> 2-Oxoglutarate. L-Glutamate + NAD+ + H2O <=> 2-Oxoglutarate + Ammonia + NADH + H+ (R00243, EC 1.4.1.3). Catalysed by glutamate dehydrogenase (NAD(P)+): 125018504, glud1b.
